Transport, periplasmatic in Acinetobacter baumannii IS 251 (part 1 of 2)
Subsystem of AGORA2 Acinetobacter baumannii IS 251, a genome-scale metabolic model of Acinetobacter baumannii IS 251, version 2.01. It holds 303 reactions.

1. 2-Hydroxyphenylacetate diffusion extracellular to periplasm (2HYOXPLACtex)
   2-Hydroxyphenylacetate [extracellular space] <-> 2-Hydroxyphenylacetate [periplasm]

2. 2-Hydroxyphenylacetate transport in via proton symport reversible, periplasmatic (2HYOXPLACt2rpp)
   2-Hydroxyphenylacetate [periplasm] + H+ [periplasm] <-> 2-Hydroxyphenylacetate [cytosol] + H+ [cytosol]

3. 4-Aminobutanoate diffusion extracellular to periplasm (4ABUTtex)
   4-Aminobutanoate [extracellular space] <-> 4-Aminobutanoate [periplasm]

4. Transport of 4-Aminobutyrate  via Proton Symport, Reversible, periplasmatic (ABUTt2rpp)
   4-Aminobutanoate [periplasm] + H+ [periplasm] <-> 4-Aminobutanoate [cytosol] + H+ [cytosol]

5. 4-hydroxyphenylacetate diffusion extracellular to periplasm (4HPHACtex)
   4-hydroxyphenylacetate [extracellular space] <-> 4-hydroxyphenylacetate [periplasm]

6. hydroxyphenylacetate transport in via proton symporter, periplasmatic (HPACt2rpp)
   4-hydroxyphenylacetate [periplasm] + H+ [periplasm] <-> 4-hydroxyphenylacetate [cytosol] + H+ [cytosol]

7. 7-Aminoclonazepam diffusion extracellular to periplasm (7A_CZPtex)
   7-Aminoclonazepam [extracellular space] <-> 7-Aminoclonazepam [periplasm]

8. 7-Aminoclonazepam transport, reversible, hypothetical reaction, periplasmatic (t7ACZPpp)
   7-Aminoclonazepam [periplasm] <-> 7-Aminoclonazepam [cytosol]

9. acetoacetate diffusion extracellular to periplasm (ACACtex)
   Acetoacetate [extracellular space] <-> Acetoacetate [periplasm]

10. Acetoacetate Transport via Proton Symport, periplasmatic (ACACt2pp)
   Acetoacetate [periplasm] + H+ [periplasm] <-> Acetoacetate [cytosol] + H+ [cytosol]

11. acetaldehyde diffusion extracellular to periplasm (ACALDtex)
   Acetaldehyde [extracellular space] <-> Acetaldehyde [periplasm]

12. Acetaldehyde Reversible Transport, periplasmatic (ACALDtpp)
   Acetaldehyde [periplasm] <-> Acetaldehyde [cytosol]

13. N-acetyl-D-glucosamine diffusion extracellular to periplasm (ACGAMtex)
   N-acetyl-D-glucosamine [extracellular space] <-> N-acetyl-D-glucosamine [periplasm]

14. N-Acetyl-D-glucosamine transport via PEP:Pyr PTS, periplasmatic (ACGAptspp)
   N-acetyl-D-glucosamine [periplasm] + Phosphoenolpyruvate [cytosol] -> N-acetyl-D-glucosamine 6-phosphate(2-) [cytosol] + Pyruvate [cytosol]

15. acetate diffusion extracellular to periplasm (ACtex)
   Acetate [extracellular space] <-> Acetate [periplasm]

16. acetate transporter, periplasmatic (ACtrpp)
   Acetate [periplasm] <-> Acetate [cytosol]

17. Adenine diffusion extracellular to periplasm (ADEtex)
   Adenine [extracellular space] <-> Adenine [periplasm]

18. 2-Oxoglutarate diffusion extracellular to periplasm (AKGtex)
   2-Oxoglutarate [extracellular space] <-> 2-Oxoglutarate [periplasm]

19. 2-oxoglutarate reversible transport via symport, periplasmatic (AKGt2rpp)
   2-Oxoglutarate [periplasm] + H+ [periplasm] <-> 2-Oxoglutarate [cytosol] + H+ [cytosol]

20. L-alanyl-L-aspartate diffusion extracellular to periplasm (ALAASPtex)
   L-alanyl-L-aspartate [extracellular space] <-> L-alanyl-L-aspartate [periplasm]

21. L-alanyl-L-aspartate transport via ABC system, periplasmatic (ALAASPabcpp)
   L-alanyl-L-aspartate [periplasm] + ATP [cytosol] + H2O [cytosol] -> ADP [cytosol] + L-alanyl-L-aspartate [cytosol] + H+ [cytosol] + phosphate [cytosol]

22. L-alanyl-L-glutamine diffusion extracellular to periplasm (ALAGLNtex)
   L-alanyl-L-glutamine [extracellular space] <-> L-alanyl-L-glutamine [periplasm]

23. L-alanyl-L-glutamine transport via ABC system, periplasmatic (ALAGLNabcpp)
   L-alanyl-L-glutamine [periplasm] + ATP [cytosol] + H2O [cytosol] -> ADP [cytosol] + L-alanyl-L-glutamine [cytosol] + H+ [cytosol] + phosphate [cytosol]

24. L-alanyl-L-glutamate diffusion extracellular to periplasm (ALAGLUtex)
   L-alanyl-L-glutamate [extracellular space] <-> L-alanyl-L-glutamate [periplasm]

25. L-alanyl-L-glutamate transport via ABC system, periplasmatic (ALAGLUabcpp)
   L-alanyl-L-glutamate [periplasm] + ATP [cytosol] + H2O [cytosol] -> ADP [cytosol] + L-alanyl-L-glutamate [cytosol] + H+ [cytosol] + phosphate [cytosol]

26. L-alanylglycine diffusion extracellular to periplasm (ALAGLYtex)
   L-alanylglycine [extracellular space] <-> L-alanylglycine [periplasm]

27. L-alanylglycine transport via ABC system, periplasmatic (ALAGLYabcpp)
   L-alanylglycine [periplasm] + ATP [cytosol] + H2O [cytosol] -> ADP [cytosol] + L-alanylglycine [cytosol] + H+ [cytosol] + phosphate [cytosol]

28. L-alanyl-L-histidine diffusion extracellular to periplasm (ALAHIStex)
   L-alanyl-L-histidine [extracellular space] <-> L-alanyl-L-histidine [periplasm]

29. L-alanyl-L-histidine transport via ABC system, periplasmatic (ALAHISabcpp)
   L-alanyl-L-histidine [periplasm] + ATP [cytosol] + H2O [cytosol] -> ADP [cytosol] + L-alanyl-L-histidine [cytosol] + H+ [cytosol] + phosphate [cytosol]

30. L-alanyl-L-leucine diffusion extracellular to periplasm (ALALEUtex)
   L-alanyl-L-leucine [extracellular space] <-> L-alanyl-L-leucine [periplasm]

31. L-alanyl-L-leucine transport via ABC system, periplasmatic (ALALEUabcpp)
   L-alanyl-L-leucine [periplasm] + ATP [cytosol] + H2O [cytosol] -> ADP [cytosol] + L-alanyl-L-leucine [cytosol] + H+ [cytosol] + phosphate [cytosol]

32. L-alanyl-L-threonine diffusion extracellular to periplasm (ALATHRtex)
   L-alanyl-L-threonine [extracellular space] <-> L-alanyl-L-threonine [periplasm]

33. L-alanyl-L-threonine transport via ABC system, periplasmatic (ALATHRabcpp)
   L-alanyl-L-threonine [periplasm] + ATP [cytosol] + H2O [cytosol] -> ADP [cytosol] + L-alanyl-L-threonine [cytosol] + H+ [cytosol] + phosphate [cytosol]

34. D-alanine diffusion extracellular to periplasm (ALA_Dtex)
   D-alanine [extracellular space] <-> D-alanine [periplasm]

35. D-Alanine Transport via Proton Symport, periplasmatic (DALAt2rpp)
   D-alanine [periplasm] + H+ [periplasm] <-> D-alanine [cytosol] + H+ [cytosol]

36. L-alanine diffusion extracellular to periplasm (ALA_Ltex)
   L-alanine [extracellular space] <-> L-alanine [periplasm]

37. Transport of Alanine via Pat4, periplasmatic (ALAPAT4tepp)
   L-alanine [periplasm] <-> L-alanine [cytosol]

38. L-alanine transport in via proton symport, periplasmatic (ALAt2pp)
   L-alanine [periplasm] + H+ [periplasm] -> L-alanine [cytosol] + H+ [cytosol]

39. Alanine-Sodium Symporter, periplasmatic (ALAt4pp)
   L-alanine [periplasm] + Sodium [periplasm] -> L-alanine [cytosol] + Sodium [cytosol]

40. Allantoin diffusion extracellular to periplasm (ALLTNtex)
   Allantoin [extracellular space] <-> Allantoin [periplasm]

41. Allatoin transport in via proton symport, periplasmatic (ALLTNt2rpp)
   Allantoin [periplasm] + H+ [periplasm] <-> Allantoin [cytosol] + H+ [cytosol]

42. 7-Amino Nitrozepam diffusion extracellular to periplasm (ANZPtex)
   7-Amino Nitrozepam [extracellular space] <-> 7-Amino Nitrozepam [periplasm]

43. 7-Amino Nitrozepam transport, reversible, hypothetical reaction, periplasmatic (tANZPpp)
   7-Amino Nitrozepam [periplasm] <-> 7-Amino Nitrozepam [cytosol]

44. Arbutin diffusion extracellular to periplasm (ARBTtex)
   Arbutin [extracellular space] <-> Arbutin [periplasm]

45. arbutin transport via PEP:Pyr PTS, periplasmatic (ARBTptspp)
   Arbutin [periplasm] + Phosphoenolpyruvate [cytosol] -> Arbutin 6-phosphate [cytosol] + Pyruvate [cytosol]

46. L-arginine diffusion extracellular to periplasm (ARG_Ltex)
   L-arginine [extracellular space] <-> L-arginine [periplasm]

47. L arginine transport in via proton symport, periplasmatic (ARGt2pp)
   L-arginine [periplasm] + H+ [periplasm] -> L-arginine [cytosol] + H+ [cytosol]

48. Y+Lat2 Utilized Transport, periplasmatic (r1667pp)
   L-arginine [periplasm] + Ornithine [cytosol] <-> L-arginine [cytosol] + Ornithine [periplasm]

49. ornithine transport via ABC system, periplasmatic (ORNabcpp), EC 3.6.3.21
   ATP [cytosol] + H2O [cytosol] + Ornithine [periplasm] -> ADP [cytosol] + H+ [cytosol] + Ornithine [cytosol] + phosphate [cytosol]

50. Ornithine diffusion extracellular to periplasm (ORNtex)
   Ornithine [extracellular space] <-> Ornithine [periplasm]

51. L-aspartate diffusion extracellular to periplasm (ASP_Ltex)
   L-aspartate [extracellular space] <-> L-aspartate [periplasm]

52. L-aspartate transport via ABC system, periplasmatic (ASPabcpp), EC 3.6.3.21
   L-aspartate [periplasm] + ATP [cytosol] + H2O [cytosol] -> ADP [cytosol] + L-aspartate [cytosol] + H+ [cytosol] + phosphate [cytosol]

53. L-aspartate reversible transport via proton symport, periplasmatic (ASPt2rpp)
   L-aspartate [periplasm] + H+ [periplasm] <-> L-aspartate [cytosol] + H+ [cytosol]

54. Aspartate transport via proton symport (2 H) irreversible, periplasmatic (ASPt2_2ipp)
   L-aspartate [periplasm] + 2 H+ [periplasm] -> L-aspartate [cytosol] + 2 H+ [cytosol]

55. (R)-3-hydroxybutyrate diffusion extracellular to periplasm (BHBtex)
   (R)-3-hydroxybutyrate [extracellular space] <-> (R)-3-hydroxybutyrate [periplasm]

56. Transport of (R)-3-hydroxybutanoate [extraorganism-cytosol](passive), periplasmatic (BHBtppp)
   (R)-3-hydroxybutyrate [periplasm] <-> (R)-3-hydroxybutyrate [cytosol]

57. butanesulfonate diffusion extracellular to periplasm (BUTSO3tex)
   butanesulfonate [extracellular space] <-> butanesulfonate [periplasm]

58. butanesulfonate transport via ABC system, periplasmatic (BUTSO3abcpp)
   ATP [cytosol] + butanesulfonate [periplasm] + H2O [cytosol] -> ADP [cytosol] + butanesulfonate [cytosol] + H+ [cytosol] + phosphate [cytosol]

59. butyrate diffusion extracellular to periplasm (BUTtex)
   Butyrate [extracellular space] <-> Butyrate [periplasm]

60. Butyrate Transport via Proton Symport, Reversible, periplasmatic (BUTt2rpp)
   Butyrate [periplasm] + H+ [periplasm] <-> Butyrate [cytosol] + H+ [cytosol]

61. calcium(2+) diffusion extracellular to periplasm (CA2tex), EC 3.6.3.8
   calcium(2+) [extracellular space] <-> calcium(2+) [periplasm]

62. Calcium transport via proton antiport, irreversible, periplasmatic (CAt4ipp)
   calcium(2+) [periplasm] + H+ [cytosol] -> calcium(2+) [cytosol] + H+ [periplasm]

63. cadmium transport out via ABC system, periplasmatic (CD2abc1pp)
   ATP [cytosol] + Cadmium [cytosol] + H2O [cytosol] -> ADP [cytosol] + Cadmium [periplasm] + H+ [cytosol] + phosphate [cytosol]

64. cadmium transport out via antiport, reversible, periplasmatic (CD2t6rpp)
   Cadmium [cytosol] + H+ [periplasm] + potassium [periplasm] <-> Cadmium [periplasm] + H+ [cytosol] + potassium [cytosol]

65. Cadmium diffusion extracellular to periplasm (CD2tex)
   Cadmium [extracellular space] <-> Cadmium [periplasm]

66. potassium transport via uniport reversible (facilitated diffusion), periplasmatic (Kt1rpp)
   potassium [periplasm] <-> potassium [cytosol]

67. potassium proton antiporter irreversible, periplasmatic (Kt3pp)
   H+ [periplasm] + potassium [cytosol] -> H+ [cytosol] + potassium [periplasm]

68. potassium diffusion extracellular to periplasm (Ktex)
   potassium [extracellular space] <-> potassium [periplasm]

69. ZN2t4, periplasmatic (ZN2t4pp)
   H+ [periplasm] + potassium [periplasm] + Zinc [cytosol] <-> H+ [cytosol] + potassium [cytosol] + Zinc [periplasm]

70. Zinc diffusion extracellular to periplasm (ZN2tex)
   Zinc [extracellular space] <-> Zinc [periplasm]

71. zinc transport via ABC system, periplasmatic (ZNabcpp), EC 3.6.3.5
   ATP [cytosol] + H2O [cytosol] + Zinc [periplasm] -> ADP [cytosol] + H+ [cytosol] + phosphate [cytosol] + Zinc [cytosol]

72. L-cysteinylglycine diffusion extracellular to periplasm (CGLYtex)
   L-cysteinylglycine [extracellular space] <-> L-cysteinylglycine [periplasm]

73. L-cysteinylglycine transport via ABC system, periplasmatic (CGLYabcpp)
   ATP [cytosol] + L-cysteinylglycine [periplasm] + H2O [cytosol] -> ADP [cytosol] + L-cysteinylglycine [cytosol] + H+ [cytosol] + phosphate [cytosol]

74. Chloramphenicol diffusion extracellular to periplasm (CHLPHNCLtex)
   Chloramphenicol [extracellular space] <-> Chloramphenicol [periplasm]

75. Chloramphenicol transport, reversible, hypothetical reaction, periplasmatic (tCAPpp)
   Chloramphenicol [periplasm] <-> Chloramphenicol [cytosol]

76. Choline diffusion extracellular to periplasm (CHOLtex)
   Choline [extracellular space] <-> Choline [periplasm]

77. choline transport via proton symport, reversible, periplasmatic (CHLt2rpp)
   Choline [periplasm] + H+ [periplasm] <-> Choline [cytosol] + H+ [cytosol]

78. Chloride diffusion extracellular to periplasm (CLtex)
   Chloride [extracellular space] <-> Chloride [periplasm]

79. Major Facilitator(MFS) TCDB:2.A.1.14.6, periplasmatic (r2137pp)
   Chloride [periplasm] <-> Chloride [cytosol]

80. carbon dioxide diffusion extracellular to periplasm (CO2tex)
   CO2 [extracellular space] <-> CO2 [periplasm]

81. CO2 Transporter via Diffusion, periplasmatic (CO2tpp)
   CO2 [periplasm] <-> CO2 [cytosol]

82. Co2+ diffusion extracellular to periplasm (COBALT2tex)
   Co2+ [extracellular space] <-> Co2+ [periplasm]

83. cobalt transport in/out via permease (no H+), periplasmatic (COBALTt5pp)
   Co2+ [cytosol] <-> Co2+ [periplasm]

84. cytosine diffusion extracellular to periplasm (CSNtex)
   cytosine [extracellular space] <-> cytosine [periplasm]

85. cytosine transport in via proton symport, periplasmatic (CSNt2pp)
   cytosine [periplasm] + H+ [periplasm] -> cytosine [cytosol] + H+ [cytosol]

86. Cu2+ diffusion extracellular to periplasm (CU2tex)
   Cu2+ [extracellular space] <-> Cu2+ [periplasm]

87. Copper transport via ABC system, periplasmatic (Cuabcpp)
   ATP [cytosol] + Cu2+ [periplasm] + H2O [cytosol] -> ADP [cytosol] + Cu2+ [cytosol] + H+ [cytosol] + phosphate [cytosol]

88. Copper export via ATPase, periplasmatic (Cut1pp)
   ATP [cytosol] + Cu2+ [cytosol] + H2O [cytosol] -> ADP [cytosol] + Cu2+ [periplasm] + H+ [cytosol] + phosphate [cytosol]

89. Cyanate diffusion extracellular to periplasm (CYNTtex)
   Cyanate [extracellular space] <-> Cyanate [periplasm]

90. Cyanate transport via proton symport, periplasmatic (CYNTt2pp)
   Cyanate [periplasm] + H+ [periplasm] -> Cyanate [cytosol] + H+ [cytosol]

91. Clonazepam diffusion extracellular to periplasm (CZPtex)
   Clonazepam [extracellular space] <-> Clonazepam [periplasm]

92. Clonazepam transport, reversible, hypothetical reaction, periplasmatic (tCZPpp)
   Clonazepam [periplasm] <-> Clonazepam [cytosol]

93. ethanesulfonate diffusion extracellular to periplasm (ETHSO3tex)
   ethanesulfonate [extracellular space] <-> ethanesulfonate [periplasm]

94. ethanesulfonate transport via ABC system, periplasmatic (ETHSO3abcpp)
   ATP [cytosol] + ethanesulfonate [periplasm] + H2O [cytosol] -> ADP [cytosol] + ethanesulfonate [cytosol] + H+ [cytosol] + phosphate [cytosol]

95. ethanol diffusion extracellular to periplasm (ETOHtex)
   Ethanol [extracellular space] <-> Ethanol [periplasm]

96. ethanol reversible transport via proton symport, periplasmatic (ETOHt2rpp)
   Ethanol [periplasm] + H+ [periplasm] <-> Ethanol [cytosol] + H+ [cytosol]

97. Fe2+ diffusion extracellular to periplasm (FE2tex)
   Fe2+ [extracellular space] <-> Fe2+ [periplasm]

98. iron (II) transport via ABC system, periplasmatic (FE2abcpp)
   ATP [cytosol] + Fe2+ [periplasm] + H2O [cytosol] -> ADP [cytosol] + Fe2+ [cytosol] + H+ [cytosol] + phosphate [cytosol]

99. Fe3+ diffusion extracellular to periplasm (FE3tex)
   Fe3+ [extracellular space] <-> Fe3+ [periplasm]

100. iron (III) transport via ABC system, periplasmatic (FE3abcpp), EC 3.6.3.30
   ATP [cytosol] + Fe3+ [periplasm] + H2O [cytosol] -> ADP [cytosol] + Fe3+ [cytosol] + H+ [cytosol] + phosphate [cytosol]

101. Ferrichrome diffusion extracellular to periplasm (FECRMtex)
   Ferrichrome [extracellular space] <-> Ferrichrome [periplasm]

102. Ferrichrome transport via ABC module, periplasmatic (FECRMabcpp), EC 3.6.3.34
   ATP [cytosol] + Ferrichrome [periplasm] + H2O [cytosol] -> ADP [cytosol] + Ferrichrome [cytosol] + H+ [cytosol] + phosphate [cytosol]

103. D-Fructose diffusion extracellular to periplasm (FRUtex)
   D-Fructose [extracellular space] <-> D-Fructose [periplasm]

104. D-fructose transport via PEP:Pyr PTS, periplasmatic (FRUptspp)
   D-Fructose [periplasm] + Phosphoenolpyruvate [cytosol] -> D-Fructose 1-phosphate [cytosol] + Pyruvate [cytosol]

105. Fumarate diffusion extracellular to periplasm (FUMtex)
   Fumarate [extracellular space] <-> Fumarate [periplasm]

106. Fumarate transport via proton symport (2 H), periplasmatic (FUMt2_2pp)
   Fumarate [periplasm] + 2 H+ [periplasm] -> Fumarate [cytosol] + 2 H+ [cytosol]

107. Fumarate transport via diffusion, periplasmatic (FUMtpp)
   Fumarate [cytosol] <-> Fumarate [periplasm]

108. D-Galactonate diffusion extracellular to periplasm (GALCTN_Dtex)
   D-Galactonate [extracellular space] <-> D-Galactonate [periplasm]

109. D-galactonate transport via proton symport, reversible, periplasmatic (GALCTNt2rpp)
   D-Galactonate [periplasm] + H+ [periplasm] <-> D-Galactonate [cytosol] + H+ [cytosol]

110. D-Galactarate diffusion extracellular to periplasm (GALCT_Dtex)
   D-Galactarate [extracellular space] <-> D-Galactarate [periplasm]

111. galactarate transport in via proton symport, periplasmatic (GALACtpp)
   D-Galactarate [periplasm] + H+ [periplasm] <-> D-Galactarate [cytosol] + H+ [cytosol]

112. galactitol diffusion extracellular to periplasm (GALTtex)
   galactitol [extracellular space] <-> galactitol [periplasm]

113. Galactitol transport via PEP:Pyr PTS, periplasmatic (GALTptspp)
   galactitol [periplasm] + Phosphoenolpyruvate [cytosol] -> Galactitol 1-phosphate [cytosol] + Pyruvate [cytosol]

114. D-Glucosamine diffusion extracellular to periplasm (GAMtex)
   D-Glucosamine [extracellular space] <-> D-Glucosamine [periplasm]

115. D-glucosamine transport via PEP:Pyr PTS, periplasmatic (GAMptspp)
   D-Glucosamine [periplasm] + Phosphoenolpyruvate [cytosol] -> D-Glucosamine 6-phosphate [cytosol] + Pyruvate [cytosol]

116. glycolaldehyde diffusion extracellular to periplasm (GCALDtex)
   glycolaldehyde [extracellular space] <-> glycolaldehyde [periplasm]

117. Glycoaldehydye reversible transport, periplasmatic (GCALDtpp)
   glycolaldehyde [periplasm] <-> glycolaldehyde [cytosol]

118. D-gluconate diffusion extracellular to periplasm (GLCNtex)
   D-gluconate [extracellular space] <-> D-gluconate [periplasm]

119. D-glucarate(2-) diffusion extracellular to periplasm (GLCRtex)
   D-glucarate(2-) [extracellular space] <-> D-glucarate(2-) [periplasm]

120. glucarate transport in via proton symport, periplasmatic (GLCRt2pp)
   D-glucarate(2-) [periplasm] + H+ [periplasm] <-> D-glucarate(2-) [cytosol] + H+ [cytosol]

121. D-glucose diffusion extracellular to periplasm (GLC_Dtex)
   D-glucose [extracellular space] <-> D-glucose [periplasm]

122. D-glucose transport via PEP:Pyr PTS, periplasmatic (GLCptspp)
   D-glucose [periplasm] + Phosphoenolpyruvate [cytosol] -> D-Glucose 6-phosphate [cytosol] + Pyruvate [cytosol]

123. L-glutamate diffusion extracellular to periplasm (GLU_Ltex)
   L-glutamate [extracellular space] <-> L-glutamate [periplasm]

124. L-glutamate transport via ABC system, periplasmatic (GLUabcpp), EC 3.6.3.21
   ATP [cytosol] + L-glutamate [periplasm] + H2O [cytosol] -> ADP [cytosol] + L-glutamate [cytosol] + H+ [cytosol] + phosphate [cytosol]

125. L-glutamate transport via proton symport, reversible, periplasmatic (GLUt2rpp)
   L-glutamate [periplasm] + H+ [periplasm] <-> L-glutamate [cytosol] + H+ [cytosol]

126. Na+/glutamate symport (reversible), periplasmatic (GLUt4rpp)
   L-glutamate [periplasm] + Sodium [periplasm] <-> L-glutamate [cytosol] + Sodium [cytosol]

127. Glycyl-L-asparagine diffusion extracellular to periplasm (GLYASNtex)
   Glycyl-L-asparagine [extracellular space] <-> Glycyl-L-asparagine [periplasm]

128. Glycyl-L-asparagine transport via ABC system, periplasmatic (GLYASNabcpp)
   ATP [cytosol] + Glycyl-L-asparagine [periplasm] + H2O [cytosol] -> ADP [cytosol] + Glycyl-L-asparagine [cytosol] + H+ [cytosol] + phosphate [cytosol]

129. Glycyl-L-aspartate diffusion extracellular to periplasm (GLYASPtex)
   Glycyl-L-aspartate [extracellular space] <-> Glycyl-L-aspartate [periplasm]

130. Glycyl-L-aspartate transport via ABC system, periplasmatic (GLYASPabcpp)
   ATP [cytosol] + Glycyl-L-aspartate [periplasm] + H2O [cytosol] -> ADP [cytosol] + Glycyl-L-aspartate [cytosol] + H+ [cytosol] + phosphate [cytosol]

131. glycine betaine diffusion extracellular to periplasm (GLYBtex)
   glycine betaine [extracellular space] <-> glycine betaine [periplasm]

132. Glycine betaine transport via ABC system, periplasmatic (GLYBabcpp)
   ATP [cytosol] + glycine betaine [periplasm] + H2O [cytosol] -> ADP [cytosol] + glycine betaine [cytosol] + H+ [cytosol] + phosphate [cytosol]

133. Glycine betaine transport via proton symport, reversible, periplasmatic (GLYBt2rpp)
   glycine betaine [periplasm] + H+ [periplasm] <-> glycine betaine [cytosol] + H+ [cytosol]

134. Gly-Cys diffusion extracellular to periplasm (GLYCYStex)
   Gly-Cys [extracellular space] <-> Gly-Cys [periplasm]

135. Gly-Cys ABC transporter, periplasmatic (GLYCYSabcpp)
   ATP [cytosol] + Gly-Cys [periplasm] + H2O [cytosol] -> ADP [cytosol] + Gly-Cys [cytosol] + H+ [cytosol] + phosphate [cytosol]

136. Glycyl-L-glutamine diffusion extracellular to periplasm (GLYGLNtex)
   Glycyl-L-glutamine [extracellular space] <-> Glycyl-L-glutamine [periplasm]

137. Glycyl-L-glutamine transport via ABC system, periplasmatic (GLYGLNabcpp)
   ATP [cytosol] + Glycyl-L-glutamine [periplasm] + H2O [cytosol] -> ADP [cytosol] + Glycyl-L-glutamine [cytosol] + H+ [cytosol] + phosphate [cytosol]

138. Glycyl-L-glutamate diffusion extracellular to periplasm (GLYGLUtex)
   Glycyl-L-glutamate [extracellular space] <-> Glycyl-L-glutamate [periplasm]

139. Glycyl-L-glutamate transport via ABC system, periplasmatic (GLYGLUabcpp)
   ATP [cytosol] + Glycyl-L-glutamate [periplasm] + H2O [cytosol] -> ADP [cytosol] + Glycyl-L-glutamate [cytosol] + H+ [cytosol] + phosphate [cytosol]

140. Glycylleucine diffusion extracellular to periplasm (GLYLEUtex)
   Glycylleucine [extracellular space] <-> Glycylleucine [periplasm]

141. Transport of Glycylleucine by the Apical Pept1 Amino Acid Transporters, periplasmatic (GLYLEUPEPT1tcpp)
   Glycylleucine [periplasm] + H+ [periplasm] -> Glycylleucine [cytosol] + H+ [cytosol]

142. Glycyl-L-methionine diffusion extracellular to periplasm (GLYMETtex)
   Glycyl-L-methionine [extracellular space] <-> Glycyl-L-methionine [periplasm]

143. Glycyl-L-methionine transport via ABC system, periplasmatic (GLYMETabcpp)
   ATP [cytosol] + Glycyl-L-methionine [periplasm] + H2O [cytosol] -> ADP [cytosol] + Glycyl-L-methionine [cytosol] + H+ [cytosol] + phosphate [cytosol]

144. Glycylphenylalanine diffusion extracellular to periplasm (GLYPHEtex)
   Glycylphenylalanine [extracellular space] <-> Glycylphenylalanine [periplasm]

145. Glycyl-L-phenylalanine transport via ABC system, periplasmatic (GLYPHEabcpp)
   ATP [cytosol] + Glycylphenylalanine [periplasm] + H2O [cytosol] -> ADP [cytosol] + Glycylphenylalanine [cytosol] + H+ [cytosol] + phosphate [cytosol]

146. Glycylproline diffusion extracellular to periplasm (GLYPROtex)
   Glycylproline [extracellular space] <-> Glycylproline [periplasm]

147. Glycyl-L-proline transport via ABC system, periplasmatic (GLYPROabcpp)
   ATP [cytosol] + Glycylproline [periplasm] + H2O [cytosol] -> ADP [cytosol] + Glycylproline [cytosol] + H+ [cytosol] + phosphate [cytosol]

148. Glycyl-L-tyrosine diffusion extracellular to periplasm (GLYTYRtex)
   Glycyl-L-tyrosine [extracellular space] <-> Glycyl-L-tyrosine [periplasm]